Taurine and hypotaurine metabolism in an organism or community that the file does not name
Subsystem of Escherichia_28 (cgj-tang/MAMBO_MCMC_run), a genome-scale metabolic model of an organism or community that the file does not name. It holds 3 reactions and 4 genes.
The model file names no subsystems; reactions are grouped by the subsystem or pathway that their identifiers have in BiGG, VMH, KEGG or MetaCyc, so a group may be only a fragment of its pathway.

1. ATP:acetate phosphotransferase (rxn00225_c0), EC 2.7.2.1, 2.7.2.15
   ATP + Acetate + H+ <-> ADP + Acetylphosphate  (cytosol_0)
   Genes: (kb|g.3201.peg.1269) or (kb|g.3201.peg.2318)

2. Acetyl-CoA:orthophosphate acetyltransferase (rxn00173_c0), EC 2.3.1.8
   Phosphate + Acetyl-CoA + H+ <-> CoA + Acetylphosphate  (cytosol_0)
   Genes: kb|g.3201.peg.2038

3. Taurine, 2-oxoglutarate:O2 oxidoreductase (sulfite-forming) (rxn03630_c0), EC 1.14.11.17
   O2 + 2-Oxoglutarate + Taurine -> CO2 + Succinate + Sulfite + Aminoacetaldehyde  (cytosol_0)
   Genes: kb|g.3201.peg.3261

Genes: kb|g.3201.peg.1269, kb|g.3201.peg.2318, kb|g.3201.peg.3261, kb|g.3201.peg.2038